Riboflavin metabolism in Lactiplantibacillus plantarum
Subsystem of Lactobacillus plantarum strain CLP0611 (Tjmoutinho/Lactobacillus), a genome-scale metabolic model of Lactiplantibacillus plantarum. It holds 8 reactions and 6 genes.
The model file names no subsystems; reactions are grouped by the subsystem or pathway that their identifiers have in BiGG, VMH, KEGG or MetaCyc, so a group may be only a fragment of its pathway.

- D-Ribulose5-phosphate -> Formate + H+ + 3-4-dihydroxy-2-butanone4-phosphate in the cytosol. D-ribulose 5-phosphate formate-lyase (L-3,4-dihydroxybutan-2-one 4-phosphate-forming) (EC 4.1.99.12), encoded by 1590_._386_._peg_._1170 and 1590_._386_._peg_._1170.
- 4--1-D-Ribitylamino-5-aminouracil + 3-4-dihydroxy-2-butanone4-phosphate <-> 2 H2O + Phosphate + H+ + 6-7-Dimethyl-8--1-D-ribityllumazine in the cytosol. 5-amino-6-(D-ribitylamino)uracil butanedionetransferase (EC 2.5.1.78), encoded by 1590_._386_._peg_._1171.
- H+ + 2 6-7-Dimethyl-8--1-D-ribityllumazine -> Riboflavin + 4--1-D-Ribitylamino-5-aminouracil in the cytosol. 6,7-Dimethyl-8-(1-D-ribityl)lumazine:6,7-dimethyl-8-(1-D-ribityl)lumazine 2,3-butanediyltransferase (EC 2.5.1.9), encoded by 1590_._386_._peg_._1169.
- ATP + Riboflavin <-> ADP + FMN + H+ in the cytosol. ATP:riboflavin 5'-phosphotransferase (EC 2.7.1.26), encoded by (1590_._386_._peg_._1667 or 1590_._386_._peg_._683) and (1590_._386_._peg_._1667 or 1590_._386_._peg_._683).
- ATP + FMN -> PPi + FAD in the cytosol. ATP:FMN adenylyltransferase (EC 2.7.7.2), encoded by (1590_._386_._peg_._1667 or 1590_._386_._peg_._683) and (1590_._386_._peg_._1667 or 1590_._386_._peg_._683).
- 3 H2O + GTP -> PPi + Formate + 3 H+ + 2,5-Diamino-6-(5'-phosphoribosylamino)-4-pyrimidineone in the cytosol. GTP 7,8-8,9-dihydrolase (diphosphate-forming) (EC 3.5.4.25), encoded by 1590_._386_._peg_._1170.
- H2O + H+ + 2,5-Diamino-6-(5'-phosphoribosylamino)-4-pyrimidineone -> NH3 + 5-Amino-6--5-phosphoribosylaminouracil in the cytosol. 2,5-Diamino-6-hydroxy-4-(5-phosphoribosylamino)-pyrimidine 2-aminohydrolase (EC 3.5.4.26), encoded by 1590_._386_._peg_._1168 and 1590_._386_._peg_._1168.
- NADP + 5-Amino-6--5-phosphoribitylaminouracil <-> NADPH + H+ + 5-Amino-6--5-phosphoribosylaminouracil in the cytosol. 5-amino-6-(5-phosphoribitylamino)uracil:NADP+ 1'-oxidoreductase (EC 1.1.1.193), encoded by 1590_._386_._peg_._1168 or 1590_._386_._peg_._1168.